Cofactor biosynthesis: Thiamine (B1) in an organism or community that the file does not name
Subsystem of CS_bin_22_pep (JianfengLiu1/Biohydrogen_GEMs_iMeta), a genome-scale metabolic model of an organism or community that the file does not name. It holds 7 reactions.
The model file names no subsystems; reactions are grouped by the subsystem or pathway that their identifiers have in BiGG, VMH, KEGG or MetaCyc, so a group may be only a fragment of its pathway.

reaction | equation | compartment | EC | gene rule | PMID
Glycine oxidase (ThiO) | Glycine + O2 -> Iminoglycine + Hydrogen peroxide | cytosol | - | - | -
1-deoxy-D-xylulose 5-phosphate:thiol sulfurtransferase (ThiG) | Thiamine biosynthesis intermediate 5 + 1-deoxy-D-xylulose 5-phosphate + Iminoglycine -> 2-[(2R,5Z)-2-Carboxy-4-methylthiazol-5(2H)-ylidene]ethyl phosphate + 2 H2O + H+ + Thiamine biosynthesis intermediate 1 | cytosol | - | - | -
Thiazole tautomerase (TenI) | 2-[(2R,5Z)-2-Carboxy-4-methylthiazol-5(2H)-ylidene]ethyl phosphate -> 4-Methyl-5-[2-(phosphonooxy)ethyl]-1,3-thiazole-2-carboxylate | cytosol | - | - | -
Thiamine-phosphate diphoshorylase | 4-Methyl-5-[2-(phosphonooxy)ethyl]-1,3-thiazole-2-carboxylate + 2-Methyl-4-amino-5-hydroxymethylpyrimidine diphosphate + 2 H+ -> CO2 + Diphosphate + Thiamin monophosphate | cytosol | - | - | -
ThiS adenylyltransferase sulfur carrier protein | Thiamine biosynthesis intermediate 1 + ATP + H+ -> Thiamine biosynthesis intermediate 4 + Diphosphate | cytosol | - | - | -
Thiamine biosynthesis step ThiI | Thiamine biosynthesis intermediate 4 + IscS with bound sulfur + NADPH -> AMP + Thiamine biosynthesis intermediate 2 + NADP+ + Thiamine biosynthesis intermediate 5 | cytosol | - | - | -
Cysteine desulfurase | Thiamine biosynthesis intermediate 2 + L-Cysteine -> IscS with bound sulfur + L-Alanine + H+ | cytosol | - | - | -